One subsystem of pputida_growth_product_cost (HamedRst/GEM-engine), a genome-scale metabolic model of Pseudomonas putida KT2440: 9 reactions and 14 genes.
The model file names no subsystems; reactions are grouped by the subsystem or pathway that their identifiers have in BiGG, VMH, KEGG or MetaCyc, so a group may be only a fragment of its pathway.

1. betaine-aldehyde dehydrogenase, EC 1.2.1.8
   betaine aldehyde + water + NADP(3-) → glycine betaine + 2 hydron + NADPH(4-)  (cytosol)
   Genes: betB [PP_5063]

2. Glycine betaine demethylase
   glycine betaine + water + dioxygen → N,N-dimethylglycine + formaldehyde + hydrogen peroxide  (cytosol)
   Genes: dgcA [PP_0310] and dgcB [PP_0311]

3. dimethylglycine dehydrogenase, EC 1.5.99.2
   N,N-dimethylglycine + water + NAD(1-) ⇌ formaldehyde + hydron + NADH(2-) + sarcosine  (cytosol)
   Genes: gbcA [PP_0315] and gbcB [PP_0316]

4. gamma glutamyl gamma aminobutyric acid dehydrogenase
   gamma-glutamyl-gamma-aminobutyraldehyde + water + NAD(1-) ⇌ 4-(L-gamma-glutamylamino)butanoate + 2 hydron + NADH(2-)  (cytosol)
   Genes: kauB [PP_5278]

5. sarcosine oxidase tetrahydrofolate dependent, EC 1.5.3.1
   dioxygen + sarcosine + (6S)-5,6,7,8-tetrahydrofolate(2-) → glycine + hydrogen peroxide + (6R)-5,10-methylenetetrahydrofolate(2-)  (cytosol)
   Genes: soxB [PP_0323] and soxD [PP_0324] and soxA [PP_0325] and soxG [PP_0326]

6. choline sulphatase, EC 3.1.6.6
   choline sulfate + water → choline + hydron + sulfate  (cytosol)
   Genes: betC [PP_0077]

7. Creatinase, EC 3.5.3.3
   creatine zwitterion + water → sarcosine + carbamimidic acid  (cytosol)
   Genes: creA [PP_3667]

8. guanidinoacetase, EC 3.5.3.2
   guanidinoacetic acid zwitterion + water → glycine + carbamimidic acid  (cytosol)

9. Putrescine Transaminase pyruvate, EC 2.6.1.29
   1,4-butanediammonium + pyruvate → 4-ammoniobutanal + L-alanine  (cytosol)
   Genes: spuC-II [PP_5182] or spuC-I [PP_2180]

Subsystem: Alternate Carbon and Nitrogen source, Amines and Polyamines Metabolism